Biosynthesis of secondary metabolites - Marmota marmota marmota (Alpine marmot) (part 2 of 3)
KEGG pathway mmma01110
Organism: Marmota marmota marmota (Alpine marmot) (Eukaryotes > Animals > Mammals > Rodents)
Genes are placed on KEGG's reference pathway by orthology. The organism may not use every step.

Further reactions
Pyruvate <=> Acetyl-CoA. Pyruvate + CoA + NAD+ <=> Acetyl-CoA + CO2 + NADH + H+ (R00209, EC 1.2.1.104). Catalysed by pyruvate dehydrogenase E1 component subunit alpha: Pdha2 (107141140), Pdha1 (107144140), 107161117; pyruvate dehydrogenase E1 component subunit beta: Pdhb (107149656); dihydrolipoyl dehydrogenase: Dld; pyruvate dehydrogenase E2 component (dihydrolipoyllysine-residue acetyltransferase): Dlat (107145858).
Oxaloacetate <=> Phosphoenolpyruvate. GTP + Oxaloacetate <=> GDP + Phosphoenolpyruvate + CO2 (R00431, EC 4.1.1.32). Catalysed by phosphoenolpyruvate carboxykinase (GTP): Pck1 (107137458), Pck2 (107147855).
Oxaloacetate <=> Phosphoenolpyruvate. ITP + Oxaloacetate <=> IDP + Phosphoenolpyruvate + CO2 (R00726, EC 4.1.1.32). Catalysed by phosphoenolpyruvate carboxykinase (GTP): Pck1, Pck2.
Sinapyl alcohol <=> Syringyl lignin (R03919, EC 1.11.1.7). Catalysed by peroxiredoxin 6: Prdx6 (107147370).
3,4-Dihydroxy-L-phenylalanine <=> Dopamine. 3,4-Dihydroxy-L-phenylalanine <=> Dopamine + CO2 (R02080, EC 4.1.1.28). Catalysed by aromatic-L-amino-acid/L-tryptophan decarboxylase: Ddc.
Dopamine <=> 3,4-Dihydroxyphenylacetaldehyde. Dopamine + H2O + Oxygen <=> 3,4-Dihydroxyphenylacetaldehyde + Ammonia + Hydrogen peroxide (R04300, EC 1.4.3.21, 1.4.3.4). Catalysed by monoamine oxidase: Maoa (107144205), 107144315; primary-amine oxidase: 107150547, Aoc3 (107150550), Aoc2 (125612610).
L-Tyrosine <=> 3-(4-Hydroxyphenyl)pyruvate. L-Tyrosine + H2O + Oxygen <=> 3-(4-Hydroxyphenyl)pyruvate + Ammonia + Hydrogen peroxide (R00729, EC 1.4.3.2). Catalysed by L-amino-acid oxidase: 107141477, Il4i1 (107151225), 107159769.
L-Tyrosine <=> 3,4-Dihydroxy-L-phenylalanine. L-Tyrosine + Oxygen <=> 3,4-Dihydroxy-L-phenylalanine + H2O (R00731, EC 1.14.18.1). Catalysed by tyrosinase: Tyr (107160413).
L-Tyrosine <=> 3-(4-Hydroxyphenyl)pyruvate. L-Tyrosine + 2-Oxoglutarate <=> 3-(4-Hydroxyphenyl)pyruvate + L-Glutamate (R00734, EC 2.6.1.1, 2.6.1.5). Catalysed by tyrosine aminotransferase: Tat; aspartate aminotransferase, cytoplasmic: Got1, Got1l1; aspartate aminotransferase, mitochondrial: Got2, 107159797.
L-Tyrosine <=> Tyramine. L-Tyrosine <=> Tyramine + CO2 (R00736, EC 4.1.1.28). Catalysed by aromatic-L-amino-acid/L-tryptophan decarboxylase: Ddc.
Tyramine <=> Dopamine. Tyramine + Oxygen + NADH + H+ <=> Dopamine + NAD+ + H2O (R02383, EC 1.14.18.1). Catalysed by tyrosinase: Tyr.
L-Tyrosine <=> 3,4-Dihydroxy-L-phenylalanine. L-Tyrosine + Tetrahydrobiopterin + Oxygen <=> 3,4-Dihydroxy-L-phenylalanine + 4a-Hydroxytetrahydrobiopterin (R07212, EC 1.14.16.2). Catalysed by tyrosine 3-monooxygenase: Th (107156899).
Coniferyl alcohol <=> Guaiacyl lignin (R02596, EC 1.11.1.7). Catalysed by peroxiredoxin 6: Prdx6.
4-Coumaryl alcohol <=> p-Hydroxyphenyl lignin (R04007, EC 1.11.1.7). Catalysed by peroxiredoxin 6: Prdx6.
Dimethylallyl diphosphate <=> tRNA containing 6-isopentenyladenosine. Dimethylallyl diphosphate + tRNA adenine <=> Diphosphate + tRNA containing 6-isopentenyladenosine (R01122, EC 2.5.1.75). Catalysed by tRNA dimethylallyltransferase: Trit1 (107141916).
Menaquinone <=> Menaquinol. Menaquinone + H+ + NADH <=> Menaquinol + NAD+ (R02964, EC 1.6.5.2). Catalysed by NAD(P)H dehydrogenase (quinone): Nqo1 (107150944).
Menaquinol <=> 2,3-Epoxymenaquinone. 2,3-Epoxymenaquinone + Gla protein + H2O <=> Menaquinol + Gla protein precursor + CO2 + Oxygen (R09991, EC 4.1.1.90). Catalysed by vitamin K-dependent gamma-carboxylase: Ggcx (107159715).
Menaquinone <=> 2,3-Epoxymenaquinone. 2,3-Epoxymenaquinone + Dithiothreitol <=> Menaquinone + Oxidized dithiothreitol + H2O (R09992, EC 1.17.4.4). Catalysed by vitamin-K-epoxide reductase (warfarin-sensitive): Vkorc1l1 (107146575), Vkorc1 (107146973).
Phylloquinol <=> Phylloquinone. Phylloquinone + NADH + H+ <=> Phylloquinol + NAD+ (R03816, EC 1.6.5.2). Catalysed by NAD(P)H dehydrogenase (quinone): Nqo1.
Phylloquinone <=> Vitamin K1 epoxide. Phylloquinone + Oxidized dithiothreitol + H2O <=> Vitamin K1 epoxide + Dithiothreitol (R03511, EC 1.17.4.4). Catalysed by vitamin-K-epoxide reductase (warfarin-sensitive): Vkorc1l1, Vkorc1.
Phylloquinol <=> Vitamin K1 epoxide. Gla protein + Vitamin K1 epoxide + H2O <=> Gla protein precursor + Phylloquinol + CO2 + Oxygen (R05144, EC 4.1.1.90). Catalysed by vitamin K-dependent gamma-carboxylase: Ggcx.
L-Histidine <=> Histamine. L-Histidine <=> Histamine + CO2 (R01167, EC 4.1.1.22). Catalysed by histidine decarboxylase: Hdc (107137622).
2-Oxoglutarate <=> Succinyl-CoA. 2-Oxoglutarate + CoA + NAD+ <=> Succinyl-CoA + CO2 + NADH + H+ (R08549, EC 1.2.1.105). Catalysed by 2-oxoglutarate dehydrogenase E1 component: Ogdh (107146224), Ogdhl (107153361); dihydrolipoyl dehydrogenase: Dld; 2-oxoglutarate dehydrogenase E2 component (dihydrolipoamide succinyltransferase): Dlst (107149261).
L-Glutamate <=> L-Glutamyl 5-phosphate. ATP + L-Glutamate <=> ADP + L-Glutamyl 5-phosphate (R00239, EC 2.7.2.11). Catalysed by delta-1-pyrroline-5-carboxylate synthetase: Aldh18a1 (107149748).
L-Glutamate <=> N-Acetyl-L-glutamate. Acetyl-CoA + L-Glutamate <=> CoA + N-Acetyl-L-glutamate (R00259, EC 2.3.1.1). Catalysed by N-acetylglutamate synthase: Nags (107150527).
Uroporphyrinogen I <=> Coproporphyrinogen I. Uroporphyrinogen I <=> Coproporphyrinogen I + 4 CO2 (R04972, EC 4.1.1.37). Catalysed by uroporphyrinogen decarboxylase: Urod.
Coproporphyrinogen III <=> Coproporphyrin III. Coproporphyrinogen III + 3 Oxygen <=> Coproporphyrin III + 3 Hydrogen peroxide (R04178, EC 1.3.3.15). Catalysed by protoporphyrinogen/coproporphyrinogen III oxidase: Ppox.
Heme <=> Biliverdin. Heme + 3 [Reduced NADPH---hemoprotein reductase] + 3 Oxygen <=> Biliverdin + CO + Fe2+ + 3 [Oxidized NADPH---hemoprotein reductase] + 3 H2O (R00311, EC 1.14.14.18). Catalysed by heme oxygenase 1: Hmox1 (107139907), 107148343, 107151923, 107159569; heme oxygenase 2: Hmox2 (107146654).
Heme <=> Heme O. Heme + H2O + trans,trans-Farnesyl diphosphate <=> Heme O + Diphosphate (R07411, EC 2.5.1.141). Catalysed by heme o synthase: 107159512.
Heme O <=> Heme A. Heme O + H2O + 2 Acceptor <=> Heme A + 2 Reduced acceptor (R07412, EC 1.17.99.9). Catalysed by heme a synthase: Cox15 (107149787).
3-Phospho-D-glycerate <=> 3-Phospho-D-glyceroyl phosphate. ATP + 3-Phospho-D-glycerate <=> ADP + 3-Phospho-D-glyceroyl phosphate (R01512, EC 2.7.2.3). Catalysed by phosphoglycerate kinase: 107144087, 107144088, Pgk1 (107160940).
3-Phospho-D-glycerate <=> 3-Phosphonooxypyruvate. 3-Phospho-D-glycerate + NAD+ <=> 3-Phosphonooxypyruvate + NADH + H+ (R01513, EC 1.1.1.95). Catalysed by D-3-phosphoglycerate dehydrogenase / 2-oxoglutarate reductase: Phgdh (107156211).
L-Serine <=> Pyruvate. L-Serine <=> Pyruvate + Ammonia (R00220, EC 4.3.1.17, 4.3.1.19). Catalysed by L-serine/L-threonine ammonia-lyase: Sdsl (107158660), Sds (107158667).
L-Serine <=> O-Phospho-L-serine. O-Phospho-L-serine + H2O <=> L-Serine + Orthophosphate (R00582, EC 3.1.3.3). Catalysed by phosphoserine phosphatase: Psph (107147000).
O-Phospho-L-serine <=> 3-Phosphonooxypyruvate. O-Phospho-L-serine + 2-Oxoglutarate <=> 3-Phosphonooxypyruvate + L-Glutamate (R04173, EC 2.6.1.52). Catalysed by phosphoserine aminotransferase: Psat1 (107148298).
L-Serine <=> L-Cysteine. L-Serine + Hydrogen sulfide <=> L-Cysteine + H2O (R00891, EC 4.2.1.22). Catalysed by cystathionine beta-synthase: Cbs (107136514).
L-Serine <=> L-Cystathionine. L-Serine + L-Homocysteine <=> L-Cystathionine + H2O (R01290, EC 4.2.1.22). Catalysed by cystathionine beta-synthase: Cbs.
L-Cystathionine <=> L-Cysteine. L-Cystathionine + H2O <=> L-Cysteine + Ammonia + 2-Oxobutanoate (R01001, EC 4.4.1.1). Catalysed by cystathionine gamma-lyase: Cth (107146415).
L-Cystathionine <=> L-Homocysteine. L-Cystathionine + H2O <=> L-Homocysteine + Ammonia + Pyruvate (R01286, EC 4.4.1.13). Catalysed by kynurenine---oxoglutarate transaminase / cysteine-S-conjugate beta-lyase / glutamine---phenylpyruvate transaminase: Kyat1 (107152024), Kyat3 (107158259).
L-Homocysteine <=> L-Methionine. 5-Methyltetrahydrofolate + L-Homocysteine <=> Tetrahydrofolate + L-Methionine (R00946, EC 2.1.1.13). Catalysed by 5-methyltetrahydrofolate--homocysteine methyltransferase: Mtr (107157935).
2-Oxo-5-methylthiopentanoic acid <=> Homomethionine. 2-Oxo-5-methylthiopentanoic acid + L-Amino acid <=> Homomethionine + 2-Oxo acid (R08622, EC 2.6.1.-). Catalysed by branched-chain amino acid aminotransferase: Bcat2, Bcat1.
L-Homocysteine <=> L-Methionine. Betaine + L-Homocysteine <=> N,N-Dimethylglycine + L-Methionine (R02821, EC 2.1.1.5). Catalysed by betaine-homocysteine S-methyltransferase: Bhmt (107152310).
L-Homocysteine <=> L-Methionine. S-Methyl-L-methionine + L-Homocysteine <=> 2 L-Methionine (R11063, EC 2.1.1.10). Catalysed by homocysteine S-methyltransferase: Bhmt2 (107152309).
D-Glycerate <=> 2-Phospho-D-glycerate. D-Glycerate + ATP <=> 2-Phospho-D-glycerate + ADP (R08572, EC 2.7.1.165). Catalysed by glycerate 2-kinase: Glyctk (107143409).
2-Phospho-D-glycerate <=> Phosphoenolpyruvate. 2-Phospho-D-glycerate <=> Phosphoenolpyruvate + H2O (R00658, EC 4.2.1.11). Catalysed by enolase 1/2/3: 107154935, Eno1 (107155530), Eno3 (107159409); enolase 4: Eno4 (107152808).
2-Phospho-D-glycerate <=> 3-Phospho-D-glycerate (R01518, EC 5.4.2.11). Catalysed by 2,3-bisphosphoglycerate-dependent phosphoglycerate mutase: Pgam2 (107146212), Pgam1 (107149762); bisphosphoglycerate/phosphoglycerate mutase: Bpgm (107149035).
Ammonia <=> L-Glutamine. L-Glutamine + H2O <=> L-Glutamate + Ammonia (R00256, EC 3.5.1.2, 6.3.5.5). Catalysed by glutaminase: Gls (107138351), Gls2 (107140161); carbamoyl-phosphate synthase / aspartate carbamoyltransferase / dihydroorotase: Cad.
L-Proline <=> (S)-1-Pyrroline-5-carboxylate. L-Proline + NAD+ <=> (S)-1-Pyrroline-5-carboxylate + NADH + H+ (R01248, EC 1.5.1.2). Catalysed by pyrroline-5-carboxylate reductase: Pycr2 (107140498), Pycr3 (107142991), Pycr1 (107157687).
L-Proline <=> (S)-1-Pyrroline-5-carboxylate. L-Proline + NADP+ <=> (S)-1-Pyrroline-5-carboxylate + NADPH + H+ (R01251, EC 1.5.1.2). Catalysed by pyrroline-5-carboxylate reductase: Pycr2, Pycr3, Pycr1.
L-Proline <=> (S)-1-Pyrroline-5-carboxylate. L-Proline + Quinone <=> (S)-1-Pyrroline-5-carboxylate + Hydroquinone (R01253, EC 1.5.5.2). Catalysed by proline dehydrogenase: Prodh (107154737).
ATP + Glycerol <=> ADP + sn-Glycerol 3-phosphate (R00847, EC 2.7.1.30). Catalysed by glycerol kinase: Gk (107144285), 107151905, Gk2 (107153654).
ATP + Glycerone <=> ADP + Glycerone phosphate (R01011, EC 2.7.1.29). Catalysed by triose/dihydroxyacetone kinase / FAD-AMP lyase (cyclizing): Tkfc (107135891).
ADP <=> ATP. ATP + H2O <=> ADP + Orthophosphate (R00086, EC 3.6.1.15, 3.6.1.5, 3.6.1.-). Catalysed by adenosinetriphosphatase: 107159114; apyrase: Entpd3 (107145477), 107149751, 107149929, Entpd8 (107159203); nucleoside-triphosphatase: Ntpcr (107157912).
ATP + 1-Acylglycerol <=> ADP + 1-Acyl-sn-glycerol 3-phosphate (R02757, EC 2.7.1.94). Catalysed by acylglycerol kinase: Agk (107148999).
Links 1-Acylglycerol and Glycerol. 1-Acylglycerol + H2O <=> Glycerol + Fatty acid (R01351, EC 3.1.1.23). Catalysed by acylglycerol lipase: Mgll (107160075); abhydrolase domain-containing protein 16A: Abhd16a (107143726).
Links Glycerol and D-Glyceraldehyde. Glycerol + NAD+ <=> D-Glyceraldehyde + NADH + H+ (R01036, EC 1.1.1.21). Catalysed by aldehyde reductase: Akr1b10 (107149037), Akr1b1 (107149038), 107150511, 107153725.
Links D-Glyceraldehyde and D-Glycerate. D-Glyceraldehyde + NAD+ + H2O <=> D-Glycerate + NADH + H+ (R01752, EC 1.2.1.3). Catalysed by aldehyde dehydrogenase (NAD+): Aldh1b1, Aldh16a1, Aldh2, Aldh3a2; aldehyde dehydrogenase family 9 member A1: Aldh9a1; aldehyde dehydrogenase family 7 member A1: Aldh7a1.
Links Glycerol and Triacylglycerol. Glycerol + Fatty acid <=> Triacylglycerol (R01350, EC 3.1.1.34). Catalysed by lipoprotein lipase: Lpl (107153952).
Links Triacylglycerol and 1,2-Diacyl-sn-glycerol. Triacylglycerol + H2O <=> 1,2-Diacyl-sn-glycerol + Fatty acid (R02250, EC 3.1.1.3). Catalysed by bile salt-stimulated lipase: Cel (107152156); patatin-like phospholipase domain-containing protein 3: Pnpla3 (107155813); pancreatic triacylglycerol lipase: 107152947; pancreatic lipase-related protein 1: 107152949; pancreatic lipase-related protein 2: 107152890; gastric triacylglycerol lipase: 107153449; patatin-like phospholipase domain-containing protein 2: Pnpla2 (107157086); hepatic triacylglycerol lipase: Lipc (107137609); endothelial lipase: Lipg (107139511).
1,2-Diacyl-sn-glycerol <=> Phosphatidate. Phosphatidate + H2O <=> 1,2-Diacyl-sn-glycerol + Orthophosphate (R02239, EC 3.1.3.4). Catalysed by phospholipid phosphatase: Plpp3 (107141723), Plpp1 (107151884), Plpp2 (107157386); phosphatidate phosphatase LPIN: Lpin1 (107137492), Lpin3 (107138969), Lpin2 (107139612); diacylglycerol diphosphate phosphatase / phosphatidate phosphatase: Plpp5 (107155389), Plpp4 (125612720).
Phosphatidylserine <=> Phosphatidylethanolamine. Phosphatidylserine <=> Phosphatidylethanolamine + CO2 (R02055, EC 4.1.1.65). Catalysed by phosphatidylserine decarboxylase: Pisd (107158470).
Phosphatidylethanolamine <=> Phosphatidate. Phosphatidylethanolamine + H2O <=> Ethanolamine + Phosphatidate (R02051, EC 3.1.4.4). Catalysed by phospholipase D1/2: Pld1 (107149483), Pld2 (107159403); phospholipase D3/4: Pld4 (107151105), Pld3 (107151458).
Phosphatidate <=> CDP-diacylglycerol. CTP + Phosphatidate <=> Diphosphate + CDP-diacylglycerol (R01799, EC 2.7.7.41). Catalysed by phosphatidate cytidylyltransferase: Cds2 (107139827), Cds1 (107153675).
Phosphatidylcholine <=> Phosphatidate. Phosphatidylcholine + H2O <=> Phosphatidate + Choline (R01310, EC 3.1.4.4). Catalysed by phospholipase D1/2: Pld1, Pld2; phospholipase D3/4: Pld4, Pld3.
Phosphatidate <=> 1-Acyl-sn-glycerol 3-phosphate. Phosphatidate + CoA <=> 1-Acyl-sn-glycerol 3-phosphate + Acyl-CoA (R02241, EC 2.3.1.51). Catalysed by lysophosphatidate acyltransferase: Agpat1 (107143758), Agpat2 (107159200); lysocardiolipin and lysophospholipid acyltransferase: Lclat1 (107137378); lysophospholipid acyltransferase 1/2: Mboat2 (107137065), Mboat1 (107149386); lysophosphatidic acid acyltransferase / lysophosphatidylinositol acyltransferase: Agpat3 (107136530), Agpat4 (107153104); lysophosphatidiate acyltransferase: Agpat5 (107158189).
1,2-Diacyl-sn-glycerol <=> Phosphatidate. ATP + 1,2-Diacyl-sn-glycerol <=> ADP + Phosphatidate (R02240, EC 2.7.1.107). Catalysed by diacylglycerol kinase (ATP): Dgkz (107135792), Dgkd (107138811), Dgkq (107139064), Dgka (107140191), Dgkh (107141072), Dgki (107149128), Dgke (107150420), Dgkb (107152642), Dgkg (107154348), Dgkk (107159807).
Links Triacylglycerol and 1,2-Diacyl-sn-glycerol. Triacylglycerol + CoA <=> 1,2-Diacyl-sn-glycerol + Acyl-CoA (R02251, EC 2.3.1.20). Catalysed by diacylglycerol O-acyltransferase 1: Dgat1 (107143024); diacylglycerol O-acyltransferase 2: Dgat2 (107135503).
Phosphatidylcholine <=> (9Z,12Z,15Z)-Octadecatrienoic acid. Phosphatidylcholine + H2O <=> 1-Acyl-sn-glycero-3-phosphocholine + (9Z,12Z,15Z)-Octadecatrienoic acid (R07859, EC 3.1.1.4). Catalysed by secretory phospholipase A2: Pla2g12a (107141386), Pla2g2d (107141569), Pla2g2a (107141570), Pla2g2f (107141662), Pla2g5 (107141663), Pla2g2c (107142174), 107142175, Pla2g2e (107142176), 107146814, Pla2g12b (107154792), Pla2g3 (107158504), Pla2g1b (107158682); phospholipase B1, membrane-associated: Plb1 (107137030); cytosolic phospholipase A2: Pla2g4d (107137643), Pla2g4e (107137645), Pla2g4f (107138189), Pla2g4b (107138195), Pla2g4a (107147293), Pla2g4c (107151580); calcium-independent phospholipase A2: Pla2g6 (107139867); HRAS-like suppressor 3: 107135944, 107135945, 107135947, Plaat3 (107135948), 107160289, 125612043.
Phosphatidylcholine <=> (9Z,12Z,15Z)-Octadecatrienoic acid. Phosphatidylcholine + H2O <=> 2-Acyl-sn-glycero-3-phosphocholine + (9Z,12Z,15Z)-Octadecatrienoic acid (R07860, EC 3.1.1.32). Catalysed by HRAS-like suppressor 3: 107135944, 107135945, 107135947, Plaat3, 107160289, 125612043.
Phosphatidylethanolamine <=> 1,2-Diacyl-sn-glycerol. Phosphatidylethanolamine + H2O <=> 1,2-Diacyl-sn-glycerol + Ethanolamine phosphate (R02052, EC 3.1.4.62). Catalysed by sphingomyelin synthase / ceramide phosphoethanolamine synthase / phosphatidylethanolamine phospholipase C: Sgms2 (107141374), Sgms1 (107153343); ceramide phosphoethanolamine synthase / phosphatidylethanolamine phospholipase C: Samd8 (107158146).
Phosphatidylethanolamine <=> Phosphatidyl-N-methylethanolamine. S-Adenosyl-L-methionine + Phosphatidylethanolamine <=> S-Adenosyl-L-homocysteine + Phosphatidyl-N-methylethanolamine (R02056, EC 2.1.1.17). Catalysed by phosphatidylethanolamine/phosphatidyl-N-methylethanolamine N-methyltransferase: Pemt (107157158).
Phosphatidyl-N-methylethanolamine <=> Phosphatidyl-N-dimethylethanolamine. S-Adenosyl-L-methionine + Phosphatidyl-N-methylethanolamine <=> S-Adenosyl-L-homocysteine + Phosphatidyl-N-dimethylethanolamine (R03424, EC 2.1.1.71). Catalysed by phosphatidylethanolamine/phosphatidyl-N-methylethanolamine N-methyltransferase: Pemt.
Phosphatidyl-N-dimethylethanolamine <=> Phosphatidylcholine. S-Adenosyl-L-methionine + Phosphatidyl-N-dimethylethanolamine <=> S-Adenosyl-L-homocysteine + Phosphatidylcholine (R01320, EC 2.1.1.71). Catalysed by phosphatidylethanolamine/phosphatidyl-N-methylethanolamine N-methyltransferase: Pemt.
Phosphatidylethanolamine <=> 1,2-Diacyl-sn-glycerol. CDP-ethanolamine + 1,2-Diacyl-sn-glycerol <=> CMP + Phosphatidylethanolamine (R02057, EC 2.7.8.1). Catalysed by ethanolaminephosphotransferase: Selenoi (107137440); choline/ethanolamine phosphotransferase: Cept1 (107158596).
Phosphatidylserine <=> Phosphatidylethanolamine. Phosphatidylethanolamine + L-Serine <=> Phosphatidylserine + Ethanolamine (R07376, EC 2.7.8.29). Catalysed by phosphatidylserine synthase 2: Ptdss2 (107157109).
ADP <=> ATP. ATP + NDP <=> ADP + Nucleoside triphosphate (R00331, EC 2.7.4.6). Catalysed by nucleoside-diphosphate kinase: Nme6 (107143525), Nme4 (107146788), Nme7 (107147405), Nme2 (107150435), 107154553; adenylate/nucleoside-diphosphate kinase: Ak9 (107151906).
L-Ornithine <=> L-Glutamate 5-semialdehyde. L-Ornithine + 2-Oxoglutarate <=> L-Glutamate 5-semialdehyde + L-Glutamate (R00667, EC 2.6.1.13). Catalysed by ornithine--oxo-acid transaminase: Oat (107152849).
L-Glutamate 5-semialdehyde <=> L-Glutamyl 5-phosphate. L-Glutamate 5-semialdehyde + Orthophosphate + NADP+ <=> L-Glutamyl 5-phosphate + NADPH + H+ (R03313, EC 1.2.1.41). Catalysed by delta-1-pyrroline-5-carboxylate synthetase: Aldh18a1.
L-Ornithine <=> Putrescine. L-Ornithine <=> Putrescine + CO2 (R00670, EC 4.1.1.17). Catalysed by ornithine decarboxylase: Odc1 (107137502), 107142026.
N-Methylputrescine <=> 1-Methylpyrrolinium. N-Methylputrescine + Oxygen + H+ <=> 1-Methylpyrrolinium + Hydrogen peroxide + Ammonia (R04027, EC 1.4.3.21). Catalysed by primary-amine oxidase: 107150547, Aoc3, Aoc2.
S-Adenosylmethioninamine + Putrescine <=> Spermidine. S-Adenosylmethioninamine + Putrescine <=> 5'-Methylthioadenosine + Spermidine (R01920, EC 2.5.1.16). Catalysed by spermidine synthase: Srm (107155413).
sn-Glycerol 3-phosphate <=> Glycerone phosphate. sn-Glycerol 3-phosphate + NAD+ <=> Glycerone phosphate + NADH + H+ (R00842, EC 1.1.1.8). Catalysed by glycerol-3-phosphate dehydrogenase (NAD+): Gpd1l (107145119), Gpd1 (107148619).
sn-Glycerol 3-phosphate <=> Glycerone phosphate. sn-Glycerol 3-phosphate + FAD <=> Glycerone phosphate + FADH2 (R00848, EC 1.1.5.3). Catalysed by glycerol-3-phosphate dehydrogenase: Gpd2 (107136866).
sn-Glycerol 3-phosphate <=> 1-Acyl-sn-glycerol 3-phosphate. sn-Glycerol 3-phosphate + Acyl-CoA <=> 1-Acyl-sn-glycerol 3-phosphate + CoA (R00851, EC 2.3.1.15). Catalysed by glycerol-3-phosphate O-acyltransferase 1/2: Gpam (107149890), Gpat2 (107154143); glycerol-3-phosphate O-acyltransferase 3/4: Gpat3 (107153676), Gpat4 (107159635).
D-Ribulose 5-phosphate <=> D-Xylulose 5-phosphate (R01529, EC 5.1.3.1). Catalysed by ribulose-phosphate 3-epimerase: Rpe (107138382), 107143914.
4-Hydroxy-3-polyprenylbenzoate <=> 3,4-Dihydroxy-5-polyprenylbenzoate. 4-Hydroxy-3-polyprenylbenzoate + 2 Reduced [2Fe-2S] ferredoxin + Oxygen + 2 H+ <=> 3,4-Dihydroxy-5-polyprenylbenzoate + 2 Oxidized [2Fe-2S] ferredoxin + H2O (R08770, EC 1.14.15.45). Catalysed by 4-hydroxy-3-polyprenylbenzoate 5-hydroxylase / 2-methoxy-6-polyprenylphenol 4-hydroxylase: Coq6 (107149096).
3,4-Dihydroxy-5-polyprenylbenzoate <=> 3-Methoxy-4-hydroxy-5-polyprenylbenzoate. 3,4-Dihydroxy-5-polyprenylbenzoate + S-Adenosyl-L-methionine <=> 3-Methoxy-4-hydroxy-5-polyprenylbenzoate + S-Adenosyl-L-homocysteine (R08771, EC 2.1.1.114). Catalysed by polyprenyldihydroxybenzoate methyltransferase / 3-demethylubiquinol 3-O-methyltransferase: Coq3 (107153945).
3-Methoxy-4-hydroxy-5-polyprenylbenzoate <=> 2-Polyprenyl-6-methoxyphenol. 3-Methoxy-4-hydroxy-5-polyprenylbenzoate <=> 2-Polyprenyl-6-methoxyphenol + CO2 (R08772, EC 4.1.1.130). Catalysed by 4-hydroxy-3-methoxy-5-polyprenylbenzoate decarboxylase: Coq4 (107152045).
2-Polyprenyl-6-methoxyphenol <=> 2-Polyprenyl-6-methoxy-1,4-benzoquinone. 2-Polyprenyl-6-methoxyphenol + Oxygen <=> 2-Polyprenyl-6-methoxy-1,4-benzoquinone + H2O (R08773, EC 1.14.13.-). Catalysed by 4-hydroxy-3-polyprenylbenzoate 5-hydroxylase / 2-methoxy-6-polyprenylphenol 4-hydroxylase: Coq6.
2-Polyprenyl-6-methoxy-1,4-benzoquinone <=> 2-Polyprenyl-3-methyl-6-methoxy-1,4-benzoquinone. 2-Polyprenyl-6-methoxy-1,4-benzoquinone + S-Adenosyl-L-methionine <=> 2-Polyprenyl-3-methyl-6-methoxy-1,4-benzoquinone + S-Adenosyl-L-homocysteine (R08774). Catalysed by 2-methoxy-6-polyprenyl-1,4-benzoquinol methylase: Coq5.
2-Polyprenyl-3-methyl-6-methoxy-1,4-benzoquinone <=> 2-Polyprenyl-3-methyl-5-hydroxy-6-methoxy-1,4-benzoquinone. 2-Polyprenyl-3-methyl-6-methoxy-1,4-benzoquinone + Reduced acceptor + Oxygen <=> 2-Polyprenyl-3-methyl-5-hydroxy-6-methoxy-1,4-benzoquinone + Acceptor + H2O (R08775, EC 1.14.13.-). Catalysed by 3-demethoxyubiquinol 3-hydroxylase: Coq7.
2-Polyprenyl-3-methyl-5-hydroxy-6-methoxy-1,4-benzoquinone <=> Ubiquinone. 2-Polyprenyl-3-methyl-5-hydroxy-6-methoxy-1,4-benzoquinone + S-Adenosyl-L-methionine <=> Ubiquinone + S-Adenosyl-L-homocysteine (R08781, EC 2.1.1.64). Catalysed by polyprenyldihydroxybenzoate methyltransferase / 3-demethylubiquinol 3-O-methyltransferase: Coq3.
2-Polyprenyl-3-methyl-6-methoxy-1,4-benzoquinone <=> 2-Polyprenyl-3-methyl-5-hydroxy-6-methoxy-1,4-benzoquinone. 2-Polyprenyl-3-methyl-6-methoxy-1,4-benzoquinone + NADH + Oxygen <=> 2-Polyprenyl-3-methyl-5-hydroxy-6-methoxy-1,4-benzoquinone + NAD+ + H2O (R13408, EC 1.14.13.253). Catalysed by 3-demethoxyubiquinone 3-hydroxylase (NADH): Coq7.
D-Fructose 6-phosphate <=> D-Fructose 1,6-bisphosphate. ATP + D-Fructose 6-phosphate <=> ADP + D-Fructose 1,6-bisphosphate (R00756, EC 2.7.1.11). Catalysed by 6-phosphofructokinase 1: Pfkl (107136169), Pfkm (107148581), Pfkp (107150196).
D-Fructose 1,6-bisphosphate <=> Glycerone phosphate + D-Glyceraldehyde 3-phosphate (R01068, EC 4.1.2.13). Catalysed by fructose-bisphosphate aldolase, class I: Aldoa (107146917), Aldob (107147742), Aldoc (107155261).
D-Glyceraldehyde 3-phosphate <=> Glycerone phosphate (R01015, EC 5.3.1.1). Catalysed by triosephosphate isomerase (TIM): Tpi1 (107154939).
D-Glyceraldehyde 3-phosphate <=> 3-Phospho-D-glyceroyl phosphate. D-Glyceraldehyde 3-phosphate + Orthophosphate + NAD+ <=> 3-Phospho-D-glyceroyl phosphate + NADH + H+ (R01061, EC 1.2.1.12). Catalysed by glyceraldehyde 3-phosphate dehydrogenase (phosphorylating): 107140384, Tpt1 (107141055), Gapdh (107154961), 107156214, 107158319; glyceraldehyde-3-phosphate dehydrogenase (phosphorylating), spermatogenic: Gapdhs (107151841).
D-Glyceraldehyde 3-phosphate + D-Fructose 6-phosphate <=> D-Erythrose 4-phosphate + D-Xylulose 5-phosphate. D-Fructose 6-phosphate + D-Glyceraldehyde 3-phosphate <=> D-Erythrose 4-phosphate + D-Xylulose 5-phosphate (R01067, EC 2.2.1.1). Catalysed by transketolase: Tktl2 (107142670), Tkt (107149625), Tktl1 (107160277).
D-Glyceraldehyde 3-phosphate + Sedoheptulose 7-phosphate <=> D-Xylulose 5-phosphate + D-Ribose 5-phosphate. Sedoheptulose 7-phosphate + D-Glyceraldehyde 3-phosphate <=> D-Ribose 5-phosphate + D-Xylulose 5-phosphate (R01641, EC 2.2.1.1). Catalysed by transketolase: Tktl2, Tkt, Tktl1.
D-Ribose 5-phosphate <=> 5-Phospho-alpha-D-ribose 1-diphosphate. ATP + D-Ribose 5-phosphate <=> AMP + 5-Phospho-alpha-D-ribose 1-diphosphate (R01049, EC 2.7.6.1). Catalysed by ribose-phosphate pyrophosphokinase: Prps2 (107144125), Prps1 (107152410), Prps1l1 (107152657).
D-Ribose 5-phosphate <=> D-Ribulose 5-phosphate (R01056, EC 5.3.1.6). Catalysed by ribose 5-phosphate isomerase A: Rpia (107159745).
D-Glyceraldehyde 3-phosphate + Sedoheptulose 7-phosphate <=> D-Erythrose 4-phosphate + D-Fructose 6-phosphate. Sedoheptulose 7-phosphate + D-Glyceraldehyde 3-phosphate <=> D-Erythrose 4-phosphate + D-Fructose 6-phosphate (R08575, EC 2.2.1.2). Catalysed by transaldolase: Taldo1 (107156913).
D-Fructose 6-phosphate <=> D-Fructose 1,6-bisphosphate. D-Fructose 1,6-bisphosphate + H2O <=> D-Fructose 6-phosphate + Orthophosphate (R00762, EC 3.1.3.11). Catalysed by fructose-1,6-bisphosphatase I: Fbp1 (107157625), Fbp2 (107157629).
L-2-Aminoadipate <=> 2-Oxoadipate. L-2-Aminoadipate + 2-Oxoglutarate <=> 2-Oxoadipate + L-Glutamate (R01939, EC 2.6.1.39). Catalysed by kynurenine/2-aminoadipate aminotransferase: Aadat (107142714).
2-Oxoadipate <=> Glutaryl-CoA. 2-Oxoadipate + CoA + NAD+ <=> Glutaryl-CoA + CO2 + NADH + H+ (R01933, EC 1.2.1.-). Catalysed by dihydrolipoyl dehydrogenase: Dld; 2-oxoglutarate dehydrogenase E2 component (dihydrolipoamide succinyltransferase): Dlst; 2-oxoadipate dehydrogenase E1 component: Dhtkd1 (107150238).
